RA8 (SystemsBioinformatics/pub-data): L-methionine biosynthesis I
Organism: Pseudomonas putida KT2440
3 reactions and 3 genes.

1. cystathionine beta-lyase;L-cystathione beta-lyase;cystathionine-beta-lyase (RXN-15131)
   L-cystathionine → 2-aminoprop-2-enoate + L-homocysteine + H+  (system)
   Genes: PP_4348

2. methionine synthase;cob(I)alamin-dependent methionine synthase (HOMOCYSMETB12-RXN), EC 2.1.1.13
   5-METHYL-THF-GLU-N + L-homocysteine → L-methionine + H4PteGlun  (system)
   Genes: PP_2375

3. methionine synthase;cobalamin-independent methionine synthase;5-methyltetrahydropteroyltriglutamate:homocysteine S-methyltransferase;homocysteine methyltransferase;cobalamin-independent homocysteine transmethylase (HOMOCYSMET-RXN), EC 2.1.1.14
   N5-methyltetrahydropteroyl tri-L-glutamate + L-homocysteine ⇌ tetrahydropteroyl tri-L-glutamate + L-methionine  (system)
   Genes: PP_4637

Genes: PP_2375, PP_4637, PP_4348